Metabolic pathways - Diaphorobacter sp. LI3
KEGG pathway dil01100
Organism: Diaphorobacter sp. LI3
Derived from the reference map by orthology, which does not show that the pathway is active here.
Only part of this genome's gene assignments is listed here.
Class: Pathway map

[Proline degradation, proline => glutamate (module M00970, complete in this genome)]
Step 1: L-Proline <=> (S)-1-Pyrroline-5-carboxylate. L-Proline + Quinone <=> (S)-1-Pyrroline-5-carboxylate + Hydroquinone (R01253, EC 1.5.5.2). Catalysed by RHH-type transcriptional regulator, proline utilization regulon repressor / proline dehydrogenase / delta 1-pyrroline-5-carboxylate dehydrogenase: putA (MRB47_09515).
Step 2: (S)-1-Pyrroline-5-carboxylate <=> L-Glutamate 5-semialdehyde. L-Glutamate 5-semialdehyde <=> (S)-1-Pyrroline-5-carboxylate + H2O (R03314). Non-enzymatic.
Step 3: L-Glutamate 5-semialdehyde <=> L-Glutamate. L-Glutamate 5-semialdehyde + NADP+ + H2O <=> L-Glutamate + NADPH + H+ (R13148, EC 1.2.1.88). Catalysed by RHH-type transcriptional regulator, proline utilization regulon repressor / proline dehydrogenase / delta 1-pyrroline-5-carboxylate dehydrogenase: putA.

[UDP-GlcNAc biosynthesis, prokaryotes, Fru-6P => UDP-GlcNAc (module M00909, complete in this genome)]
Step 1: D-Fructose 6-phosphate <=> D-Glucosamine 6-phosphate. Reaction R00768.
Step 2: D-Glucosamine 6-phosphate <=> alpha-D-Glucosamine 1-phosphate. Reaction R02060.
Step 3: alpha-D-Glucosamine 1-phosphate <=> N-Acetyl-alpha-D-glucosamine 1-phosphate. Acetyl-CoA + alpha-D-Glucosamine 1-phosphate <=> CoA + N-Acetyl-alpha-D-glucosamine 1-phosphate (R05332, EC 2.3.1.157). Catalysed by bifunctional UDP-N-acetylglucosamine pyrophosphorylase / glucosamine-1-phosphate N-acetyltransferase: glmU (MRB47_17270).
Step 4: N-Acetyl-alpha-D-glucosamine 1-phosphate <=> UDP-N-acetyl-alpha-D-glucosamine. UTP + N-Acetyl-alpha-D-glucosamine 1-phosphate <=> Diphosphate + UDP-N-acetyl-alpha-D-glucosamine (R00416, EC 2.7.7.23). Catalysed by bifunctional UDP-N-acetylglucosamine pyrophosphorylase / glucosamine-1-phosphate N-acetyltransferase: glmU.

[Glycine cleavage system (module M00621, partly present)]
Step 1: Glycine + Lipoylprotein <=> [Protein]-S8-aminomethyldihydrolipoyllysine + CO2. Reaction R03425.
Step 2: [Protein]-S8-aminomethyldihydrolipoyllysine + Tetrahydrofolate <=> Dihydrolipoylprotein + 5,10-Methylenetetrahydrofolate + Ammonia (R04125, EC 2.1.2.10). Catalysed by glycine cleavage system T protein (aminomethyltransferase): gcvT (MRB47_10215).
Step 3: Dihydrolipoylprotein <=> Lipoylprotein. Dihydrolipoylprotein + NAD+ <=> Lipoylprotein + NADH + H+ (R03815, EC 1.8.1.4). Catalysed by dihydrolipoyl dehydrogenase: lpdA (MRB47_09870), lpdA (MRB47_11560).
Step 4: From the substrate of step 2: Glycine + Tetrahydrofolate <=> Ammonia + 5,10-Methylenetetrahydrofolate. Glycine + Tetrahydrofolate + NAD+ <=> 5,10-Methylenetetrahydrofolate + Ammonia + CO2 + NADH + H+ (R01221, EC 1.4.1.27). Catalysed by dihydrolipoyl dehydrogenase: lpdA; glycine cleavage system T protein (aminomethyltransferase): gcvT.

[Further reactions]
  Acetyl-[acyl-carrier protein] + Malonyl-[acyl-carrier protein] <=> Acetoacetyl-[acp]. Acetyl-[acyl-carrier protein] + Malonyl-[acyl-carrier protein] <=> Acetoacetyl-[acp] + CO2 + Acyl-carrier protein (R04355, EC 2.3.1.179, 2.3.1.41). Catalysed by 3-oxoacyl-[acyl-carrier-protein] synthase I: fabB (MRB47_17735); 3-oxoacyl-[acyl-carrier-protein] synthase II: fabF (MRB47_06115).
  (3R)-3-Hydroxybutanoyl-[acyl-carrier protein] <=> But-2-enoyl-[acyl-carrier protein]. (3R)-3-Hydroxybutanoyl-[acyl-carrier protein] <=> But-2-enoyl-[acyl-carrier protein] + H2O (R04428, EC 4.2.1.59). Catalysed by 3-hydroxyacyl-[acyl-carrier protein] dehydratase / trans-2-decenoyl-[acyl-carrier protein] isomerase: fabA (MRB47_17740).
  Butyryl-[acp] + Malonyl-[acyl-carrier protein] <=> 3-Oxohexanoyl-[acp]. Butyryl-[acp] + Malonyl-[acyl-carrier protein] <=> 3-Oxohexanoyl-[acp] + CO2 + Acyl-carrier protein (R04952, EC 2.3.1.179, 2.3.1.41). Catalysed by 3-oxoacyl-[acyl-carrier-protein] synthase I: fabB; 3-oxoacyl-[acyl-carrier-protein] synthase II: fabF.
  (3R)-3-Hydroxyhexanoyl-[acyl-carrier protein] <=> trans-Hex-2-enoyl-[acp]. (3R)-3-Hydroxyhexanoyl-[acyl-carrier protein] <=> trans-Hex-2-enoyl-[acp] + H2O (R04954, EC 4.2.1.59). Catalysed by 3-hydroxyacyl-[acyl-carrier protein] dehydratase / trans-2-decenoyl-[acyl-carrier protein] isomerase: fabA.
  Hexanoyl-[acp] + Malonyl-[acyl-carrier protein] <=> 3-Oxooctanoyl-[acp]. Hexanoyl-[acp] + Malonyl-[acyl-carrier protein] <=> 3-Oxooctanoyl-[acp] + CO2 + Acyl-carrier protein (R04957, EC 2.3.1.179, 2.3.1.41). Catalysed by 3-oxoacyl-[acyl-carrier-protein] synthase I: fabB; 3-oxoacyl-[acyl-carrier-protein] synthase II: fabF.
  (3R)-3-Hydroxyoctanoyl-[acyl-carrier protein] <=> trans-Oct-2-enoyl-[acp]. (3R)-3-Hydroxyoctanoyl-[acyl-carrier protein] <=> trans-Oct-2-enoyl-[acp] + H2O (R04537, EC 4.2.1.59). Catalysed by 3-hydroxyacyl-[acyl-carrier protein] dehydratase / trans-2-decenoyl-[acyl-carrier protein] isomerase: fabA.
  Octanoyl-[acp] + Malonyl-[acyl-carrier protein] <=> 3-Oxodecanoyl-[acp]. Octanoyl-[acp] + Malonyl-[acyl-carrier protein] <=> 3-Oxodecanoyl-[acp] + CO2 + Acyl-carrier protein (R04960, EC 2.3.1.179, 2.3.1.41). Catalysed by 3-oxoacyl-[acyl-carrier-protein] synthase I: fabB; 3-oxoacyl-[acyl-carrier-protein] synthase II: fabF.
  (3R)-3-Hydroxydecanoyl-[acyl-carrier protein] <=> trans-Dec-2-enoyl-[acp]. (3R)-3-Hydroxydecanoyl-[acyl-carrier protein] <=> trans-Dec-2-enoyl-[acp] + H2O (R04535, EC 4.2.1.59). Catalysed by 3-hydroxyacyl-[acyl-carrier protein] dehydratase / trans-2-decenoyl-[acyl-carrier protein] isomerase: fabA.
  Decanoyl-[acp] + Malonyl-[acyl-carrier protein] <=> 3-Oxododecanoyl-[acp]. Decanoyl-[acp] + Malonyl-[acyl-carrier protein] <=> 3-Oxododecanoyl-[acp] + CO2 + Acyl-carrier protein (R04963, EC 2.3.1.179, 2.3.1.41). Catalysed by 3-oxoacyl-[acyl-carrier-protein] synthase I: fabB; 3-oxoacyl-[acyl-carrier-protein] synthase II: fabF.
  (3R)-3-Hydroxydodecanoyl-[acyl-carrier protein] <=> trans-Dodec-2-enoyl-[acp]. (3R)-3-Hydroxydodecanoyl-[acyl-carrier protein] <=> trans-Dodec-2-enoyl-[acp] + H2O (R04965, EC 4.2.1.59). Catalysed by 3-hydroxyacyl-[acyl-carrier protein] dehydratase / trans-2-decenoyl-[acyl-carrier protein] isomerase: fabA.
  Dodecanoyl-[acyl-carrier protein] + Malonyl-[acyl-carrier protein] <=> 3-Oxotetradecanoyl-[acp]. Dodecanoyl-[acyl-carrier protein] + Malonyl-[acyl-carrier protein] <=> 3-Oxotetradecanoyl-[acp] + CO2 + Acyl-carrier protein (R04726, EC 2.3.1.179, 2.3.1.41). Catalysed by 3-oxoacyl-[acyl-carrier-protein] synthase I: fabB; 3-oxoacyl-[acyl-carrier-protein] synthase II: fabF.
  (3R)-3-Hydroxytetradecanoyl-[acyl-carrier protein] <=> trans-Tetradec-2-enoyl-[acp]. (3R)-3-Hydroxytetradecanoyl-[acyl-carrier protein] <=> trans-Tetradec-2-enoyl-[acp] + H2O (R04568, EC 4.2.1.59). Catalysed by 3-hydroxyacyl-[acyl-carrier protein] dehydratase / trans-2-decenoyl-[acyl-carrier protein] isomerase: fabA.
  Tetradecanoyl-[acp] + Malonyl-[acyl-carrier protein] <=> 3-Oxohexadecanoyl-[acp]. Tetradecanoyl-[acp] + Malonyl-[acyl-carrier protein] <=> 3-Oxohexadecanoyl-[acp] + CO2 + Acyl-carrier protein (R04968, EC 2.3.1.179, 2.3.1.41). Catalysed by 3-oxoacyl-[acyl-carrier-protein] synthase I: fabB; 3-oxoacyl-[acyl-carrier-protein] synthase II: fabF.
  (3R)-3-Hydroxypalmitoyl-[acyl-carrier protein] <=> trans-Hexadec-2-enoyl-[acp]. (3R)-3-Hydroxypalmitoyl-[acyl-carrier protein] <=> trans-Hexadec-2-enoyl-[acp] + H2O (R04544, EC 4.2.1.59). Catalysed by 3-hydroxyacyl-[acyl-carrier protein] dehydratase / trans-2-decenoyl-[acyl-carrier protein] isomerase: fabA.
  (R)-Methylmalonyl-CoA <=> Succinyl-CoA (R00833, EC 5.4.99.2). Catalysed by methylmalonyl-CoA mutase: scpA (MRB47_11060).
  Fumarate <=> (S)-Malate. (S)-Malate <=> Fumarate + H2O (R01082, EC 4.2.1.2). Catalysed by fumarate hydratase, class II: fumC (MRB47_15905).
  Succinate <=> Succinyl-CoA. ATP + Succinate + CoA <=> ADP + Orthophosphate + Succinyl-CoA (R00405, EC 6.2.1.5). Catalysed by succinyl-CoA synthetase alpha subunit: sucD (MRB47_18885); succinyl-CoA synthetase beta subunit: sucC (MRB47_18890).
  D-Glyceraldehyde 3-phosphate <=> Glycerone phosphate (R01015, EC 5.3.1.1). Catalysed by triosephosphate isomerase (TIM): tpiA (MRB47_13945).
  L-Methionine <=> S-Adenosyl-L-methionine. Orthophosphate + Diphosphate + S-Adenosyl-L-methionine <=> ATP + L-Methionine + H2O (R00177, EC 2.5.1.6). Catalysed by S-adenosylmethionine synthetase: metK (MRB47_16920).
  5'-Phosphoribosyl-N-formylglycinamide <=> 2-(Formamido)-N1-(5'-phosphoribosyl)acetamidine. ATP + 5'-Phosphoribosyl-N-formylglycinamide + L-Glutamine + H2O <=> ADP + Orthophosphate + 2-(Formamido)-N1-(5'-phosphoribosyl)acetamidine + L-Glutamate (R04463, EC 6.3.5.3). Catalysed by phosphoribosylformylglycinamidine synthase: purL (MRB47_11960).
  2-(Formamido)-N1-(5'-phosphoribosyl)acetamidine <=> Aminoimidazole ribotide. ATP + 2-(Formamido)-N1-(5'-phosphoribosyl)acetamidine <=> ADP + Orthophosphate + Aminoimidazole ribotide (R04208, EC 6.3.3.1). Catalysed by phosphoribosylformylglycinamidine cyclo-ligase: purM (MRB47_07125).
  3-Phospho-D-glycerate <=> 2-Phospho-D-glycerate. 2-Phospho-D-glycerate <=> 3-Phospho-D-glycerate (R01518, EC 5.4.2.11). Catalysed by 2,3-bisphosphoglycerate-dependent phosphoglycerate mutase: gpmA (MRB47_04960).
  Phosphoenolpyruvate <=> Pyruvate. ATP + Pyruvate <=> ADP + Phosphoenolpyruvate (R00200, EC 2.7.1.40). Catalysed by pyruvate kinase: pyk (MRB47_18360).
  UDP-2,3-bis(3-hydroxytetradecanoyl)glucosamine + Lipid X <=> Lipid A disaccharide. UDP-2,3-bis(3-hydroxytetradecanoyl)glucosamine + Lipid X <=> UDP + Lipid A disaccharide (R04606, EC 2.4.1.182). Catalysed by lipid-A-disaccharide synthase: lpxB (MRB47_14660).
  Lipid A disaccharide <=> 2,3,2'3'-Tetrakis(3-hydroxytetradecanoyl)-D-glucosaminyl-1,6-beta-D-glucosamine 1,4'-bisphosphate. ATP + Lipid A disaccharide <=> ADP + 2,3,2'3'-Tetrakis(3-hydroxytetradecanoyl)-D-glucosaminyl-1,6-beta-D-glucosamine 1,4'-bisphosphate (R04657, EC 2.7.1.130). Catalysed by tetraacyldisaccharide 4'-kinase: lpxK (MRB47_12035).
  L-Glutamate <=> L-Glutamyl-tRNA(Glu). tRNA(Glu) + L-Glutamate + ATP <=> L-Glutamyl-tRNA(Glu) + Diphosphate + AMP (R05578, EC 6.1.1.17). Catalysed by glutamyl-tRNA synthetase: gltX (MRB47_08535).
  L-Glutamyl-tRNA(Glu) <=> (S)-4-Amino-5-oxopentanoate. L-Glutamyl-tRNA(Glu) + NADPH + H+ <=> (S)-4-Amino-5-oxopentanoate + tRNA(Glu) + NADP+ (R04109, EC 1.2.1.70). Catalysed by glutamyl-tRNA reductase: hemA (MRB47_16375).
  Malonyl-[acp] methyl ester <=> 3-Ketoglutaryl-[acp] methyl ester. Malonyl-[acp] methyl ester + Malonyl-[acyl-carrier protein] <=> 3-Ketoglutaryl-[acp] methyl ester + CO2 + Acyl-carrier protein (R10115, EC 2.3.1.179, 2.3.1.41). Catalysed by 3-oxoacyl-[acyl-carrier-protein] synthase I: fabB; 3-oxoacyl-[acyl-carrier-protein] synthase II: fabF.
  Glutaryl-[acp] methyl ester <=> 3-Ketopimeloyl-[acp] methyl ester. Glutaryl-[acp] methyl ester + Malonyl-[acyl-carrier protein] <=> 3-Ketopimeloyl-[acp] methyl ester + CO2 + Acyl-carrier protein (R10119, EC 2.3.1.179, 2.3.1.41). Catalysed by 3-oxoacyl-[acyl-carrier-protein] synthase I: fabB; 3-oxoacyl-[acyl-carrier-protein] synthase II: fabF.
  GTP <=> 2,5-Diamino-6-(5-phospho-D-ribosylamino)pyrimidin-4(3H)-one. GTP + 4 H2O <=> Formate + 2,5-Diamino-6-(5-phospho-D-ribosylamino)pyrimidin-4(3H)-one + 2 Orthophosphate (R00425, EC 3.5.4.25). Catalysed by 3,4-dihydroxy 2-butanone 4-phosphate synthase / GTP cyclohydrolase II: ribBA (MRB47_08280).
  D-Ribulose 5-phosphate <=> L-3,4-Dihydroxybutan-2-one 4-phosphate. D-Ribulose 5-phosphate <=> L-3,4-Dihydroxybutan-2-one 4-phosphate + Formate (R07281, EC 4.1.99.12). Catalysed by 3,4-dihydroxy 2-butanone 4-phosphate synthase / GTP cyclohydrolase II: ribBA.
  Thiamin monophosphate <=> Thiamin diphosphate. ATP + Thiamin monophosphate <=> ADP + Thiamin diphosphate (R00617, EC 2.7.4.16). Catalysed by thiamine-monophosphate kinase: thiL (MRB47_02130).
  (2S,4S)-4-Hydroxy-2,3,4,5-tetrahydrodipicolinate <=> 2,3,4,5-Tetrahydrodipicolinate. 2,3,4,5-Tetrahydrodipicolinate + NAD+ + H2O <=> (2S,4S)-4-Hydroxy-2,3,4,5-tetrahydrodipicolinate + NADH + H+ (R04198, EC 1.17.1.8). Catalysed by 4-hydroxy-tetrahydrodipicolinate reductase: dapB (MRB47_18185).
  (2S,4S)-4-Hydroxy-2,3,4,5-tetrahydrodipicolinate <=> 2,3,4,5-Tetrahydrodipicolinate. 2,3,4,5-Tetrahydrodipicolinate + NADP+ + H2O <=> (2S,4S)-4-Hydroxy-2,3,4,5-tetrahydrodipicolinate + NADPH + H+ (R04199, EC 1.17.1.8). Catalysed by 4-hydroxy-tetrahydrodipicolinate reductase: dapB.
  LL-2,6-Diaminoheptanedioate <=> meso-2,6-Diaminoheptanedioate (R02735, EC 5.1.1.7). Catalysed by diaminopimelate epimerase: dapF (MRB47_04150).
  2,3,4,5-Tetrahydrodipicolinate <=> N-Succinyl-2-L-amino-6-oxoheptanedioate. Succinyl-CoA + 2,3,4,5-Tetrahydrodipicolinate + H2O <=> CoA + N-Succinyl-2-L-amino-6-oxoheptanedioate (R04365, EC 2.3.1.117). Catalysed by 2,3,4,5-tetrahydropyridine-2,6-dicarboxylate N-succinyltransferase: dapD (MRB47_11360).
  Enzyme N6-(dihydrolipoyl)lysine <=> Enzyme N6-(lipoyl)lysine. Enzyme N6-(dihydrolipoyl)lysine + NAD+ <=> Enzyme N6-(lipoyl)lysine + NADH + H+ (R07618, EC 1.8.1.4). Catalysed by dihydrolipoyl dehydrogenase: lpdA.
  N-Acetyl-L-glutamate <=> N-Acetyl-L-glutamate 5-phosphate. ATP + N-Acetyl-L-glutamate <=> ADP + N-Acetyl-L-glutamate 5-phosphate (R02649, EC 2.7.2.8). Catalysed by acetylglutamate kinase: argB (MRB47_17620).
  N-Acetyl-L-glutamate 5-phosphate <=> N-Acetyl-L-glutamate 5-semialdehyde. N-Acetyl-L-glutamate 5-semialdehyde + Orthophosphate + NADP+ <=> N-Acetyl-L-glutamate 5-phosphate + NADPH + H+ (R03443, EC 1.2.1.38). Catalysed by N-acetyl-gamma-glutamyl-phosphate reductase: argC (MRB47_18895).
  L-Citrulline + L-Aspartate <=> N-(L-Arginino)succinate. ATP + L-Citrulline + L-Aspartate <=> AMP + Diphosphate + N-(L-Arginino)succinate (R01954, EC 6.3.4.5). Catalysed by argininosuccinate synthase: argG (MRB47_08490).
  7-Carboxy-7-carbaguanine <=> 7-Cyano-7-carbaguanine. 2 ATP + Ammonia + 7-Carboxy-7-carbaguanine <=> 2 AMP + 2 Diphosphate + 7-Cyano-7-carbaguanine (R09978, EC 6.3.4.20). Catalysed by 7-cyano-7-deazaguanine synthase: queC (MRB47_08485).
  2-Dehydro-3-deoxy-D-arabino-heptonate 7-phosphate <=> 3-Dehydroquinate. 2-Dehydro-3-deoxy-D-arabino-heptonate 7-phosphate <=> 3-Dehydroquinate + Orthophosphate (R03083, EC 4.2.3.4). Catalysed by 3-dehydroquinate synthase: aroB (MRB47_16790).
  Acetate <=> Acetyl-CoA. ATP + Acetate + CoA <=> AMP + Diphosphate + Acetyl-CoA (R00235, EC 6.2.1.1). Catalysed by acetyl-CoA synthetase: acs (MRB47_15860).
  O-Phospho-4-hydroxy-L-threonine <=> 2-Amino-3-oxo-4-phosphonooxybutyrate. O-Phospho-4-hydroxy-L-threonine + NAD+ <=> 2-Amino-3-oxo-4-phosphonooxybutyrate + NADH + H+ (R05681, EC 1.1.1.262). Catalysed by 4-hydroxythreonine-4-phosphate dehydrogenase: pdxA (MRB47_16540).
  2-Amino-3-oxo-4-phosphonooxybutyrate <=> 3-Amino-2-oxopropyl phosphate. 2-Amino-3-oxo-4-phosphonooxybutyrate <=> 3-Amino-2-oxopropyl phosphate + CO2 (R07406, EC 1.1.1.262). Catalysed by 4-hydroxythreonine-4-phosphate dehydrogenase: pdxA.
  Orotate + 5-Phospho-alpha-D-ribose 1-diphosphate <=> Orotidine 5'-phosphate. Orotidine 5'-phosphate + Diphosphate <=> Orotate + 5-Phospho-alpha-D-ribose 1-diphosphate (R01870, EC 2.4.2.10). Catalysed by orotate phosphoribosyltransferase: pyrE (MRB47_01215).
  dTMP <=> dTDP. ATP + dTMP <=> ADP + dTDP (R02094, EC 2.7.4.9). Catalysed by dTMP kinase: tmk (MRB47_09205).
  4-Maleylacetoacetate <=> 4-Fumarylacetoacetate (R03181, EC 5.2.1.2). Catalysed by maleylacetoacetate isomerase: maiA (MRB47_11410).
  L-Glutamate + L-Cysteine <=> gamma-L-Glutamyl-L-cysteine. ATP + L-Glutamate + L-Cysteine <=> ADP + Orthophosphate + gamma-L-Glutamyl-L-cysteine (R00894, EC 6.3.2.2). Catalysed by glutamate---cysteine ligase: gshA (MRB47_14375), gshA (MRB47_18130).
  Xanthosine 5'-phosphate <=> GMP. ATP + Xanthosine 5'-phosphate + Ammonia <=> AMP + Diphosphate + GMP (R01230, EC 6.3.5.2). Catalysed by GMP synthase (glutamine-hydrolysing): guaA (MRB47_14525).
  Xanthosine 5'-phosphate <=> GMP. ATP + Xanthosine 5'-phosphate + L-Glutamine + H2O <=> AMP + Diphosphate + GMP + L-Glutamate (R01231, EC 6.3.5.2). Catalysed by GMP synthase (glutamine-hydrolysing): guaA.
  Sulfate <=> Adenylyl sulfate. ATP + Sulfate <=> Diphosphate + Adenylyl sulfate (R00529, EC 2.7.7.4). Catalysed by sulfate adenylyltransferase subunit 2: cysD (MRB47_13180).
  UDP-alpha-D-galactose <=> UDP-glucose. UDP-glucose <=> UDP-alpha-D-galactose (R00291, EC 5.1.3.2). Catalysed by UDP-glucose 4-epimerase: galE (MRB47_16605).
  Ubiquinone + NADH + H+ => Ubiquinol + NAD+. Ubiquinone + NADH + H+ + 4 H+ <=> Ubiquinol + NAD+ + 4 H+ (R11945, EC 7.1.1.2). Catalysed by NADH-quinone oxidoreductase subunit F: nuoF (MRB47_13905); NADH-quinone oxidoreductase subunit H: nuoH (MRB47_13895); NADH-quinone oxidoreductase subunit L: nuoL (MRB47_13875).
  2-Oxoadipate <=> Glutaryl-CoA. 2-Oxoadipate + CoA + NAD+ <=> Glutaryl-CoA + CO2 + NADH + H+ (R01933, EC 1.2.1.-). Catalysed by dihydrolipoyl dehydrogenase: lpdA.
  Malonyl-[acyl-carrier protein] + Hexadecanoyl-[acp] <=> 3-Oxostearoyl-[acp]. Hexadecanoyl-[acp] + Malonyl-[acyl-carrier protein] <=> 3-Oxostearoyl-[acp] + Acyl-carrier protein + CO2 (R07762, EC 2.3.1.179, 2.3.1.41). Catalysed by 3-oxoacyl-[acyl-carrier-protein] synthase I: fabB; 3-oxoacyl-[acyl-carrier-protein] synthase II: fabF.
  Poly-beta-hydroxybutyrate <=> (R)-3-((R)-3-Hydroxybutanoyloxy)butanoate. Poly-beta-hydroxybutyrate + H2O <=> Poly[(R)-3-hydroxybutanoate]x + (R)-3-((R)-3-Hydroxybutanoyloxy)butanoate (R05118, EC 3.1.1.75). Catalysed by poly(3-hydroxybutyrate) depolymerase: phaZ (MRB47_11340).
  L-Glutamate <=> (S)-1-Pyrroline-5-carboxylate. (S)-1-Pyrroline-5-carboxylate + NAD+ + 2 H2O <=> L-Glutamate + NADH + H+ (R00707, EC 1.2.1.88). Catalysed by RHH-type transcriptional regulator, proline utilization regulon repressor / proline dehydrogenase / delta 1-pyrroline-5-carboxylate dehydrogenase: putA.
  L-erythro-4-Hydroxyglutamate <=> L-1-Pyrroline-3-hydroxy-5-carboxylate. L-1-Pyrroline-3-hydroxy-5-carboxylate + NAD+ + 2 H2O <=> L-erythro-4-Hydroxyglutamate + NADH + H+ (R04444, EC 1.2.1.88). Catalysed by RHH-type transcriptional regulator, proline utilization regulon repressor / proline dehydrogenase / delta 1-pyrroline-5-carboxylate dehydrogenase: putA.
  L-erythro-4-Hydroxyglutamate <=> L-1-Pyrroline-3-hydroxy-5-carboxylate. L-1-Pyrroline-3-hydroxy-5-carboxylate + NADP+ + 2 H2O <=> L-erythro-4-Hydroxyglutamate + NADPH + H+ (R04445, EC 1.2.1.88). Catalysed by RHH-type transcriptional regulator, proline utilization regulon repressor / proline dehydrogenase / delta 1-pyrroline-5-carboxylate dehydrogenase: putA.
  L-erythro-4-Hydroxyglutamate <=> L-4-Hydroxyglutamate semialdehyde. L-erythro-4-Hydroxyglutamate + NADH + H+ <=> L-4-Hydroxyglutamate semialdehyde + NAD+ + H2O (R05051, EC 1.2.1.88). Catalysed by RHH-type transcriptional regulator, proline utilization regulon repressor / proline dehydrogenase / delta 1-pyrroline-5-carboxylate dehydrogenase: putA.
  Acetate <=> Acetyl adenylate. ATP + Acetate <=> Diphosphate + Acetyl adenylate (R00316, EC 6.2.1.1). Catalysed by acetyl-CoA synthetase: acs.
  Acetyl adenylate <=> Acetyl-CoA. Acetyl adenylate + CoA <=> AMP + Acetyl-CoA (R00236, EC 6.2.1.1). Catalysed by acetyl-CoA synthetase: acs.
  Pyruvate <=> Acetyl-CoA. Pyruvate + CoA + NAD+ <=> Acetyl-CoA + CO2 + NADH + H+ (R00209, EC 1.2.1.104). Catalysed by dihydrolipoyl dehydrogenase: lpdA.
  Phosphoenolpyruvate <=> Pyruvate. Nucleoside triphosphate + Pyruvate <=> NDP + Phosphoenolpyruvate (R02320, EC 2.7.1.40). Catalysed by pyruvate kinase: pyk.
  2-Oxoglutarate <=> Succinyl-CoA. 2-Oxoglutarate + CoA + NAD+ <=> Succinyl-CoA + CO2 + NADH + H+ (R08549, EC 1.2.1.105). Catalysed by dihydrolipoyl dehydrogenase: lpdA.
  (S)-3-Hydroxyisobutyrate <=> (S)-Methylmalonate semialdehyde. (S)-3-Hydroxyisobutyrate + NAD+ <=> (S)-Methylmalonate semialdehyde + NADH + H+ (R05066, EC 1.1.1.31). Catalysed by 3-hydroxyisobutyrate dehydrogenase: mmsB (MRB47_10860).
  Itaconate <=> Itaconyl-CoA. ATP + Itaconate + CoA <=> ADP + Orthophosphate + Itaconyl-CoA (R02404, EC 6.2.1.5). Catalysed by succinyl-CoA synthetase alpha subunit: sucD; succinyl-CoA synthetase beta subunit: sucC.
  GDP <=> GTP. GTP + Pyruvate <=> GDP + Phosphoenolpyruvate (R00430, EC 2.7.1.40). Catalysed by pyruvate kinase: pyk.
  Tetrahydrofolate <=> 10-Formyltetrahydrofolate. 10-Formyltetrahydrofolate + H2O <=> Formate + Tetrahydrofolate (R00944, EC 3.5.1.10). Catalysed by formyltetrahydrofolate deformylase: purU (MRB47_02770).
  dATP <=> dADP. dATP + Pyruvate <=> dADP + Phosphoenolpyruvate (R01138, EC 2.7.1.40). Catalysed by pyruvate kinase: pyk.
  dUDP <=> dUMP. ATP + dUMP <=> ADP + dUDP (R02098, EC 2.7.4.9). Catalysed by dTMP kinase: tmk.
  Menaquinone <=> Menaquinol. Menaquinone + H+ + NADH <=> Menaquinol + NAD+ (R02964, EC 1.6.5.2). Catalysed by NAD(P)H dehydrogenase (quinone): wrbA (MRB47_00340).
  dGDP <=> dGTP. dGTP + Pyruvate <=> dGDP + Phosphoenolpyruvate (R01858, EC 2.7.1.40). Catalysed by pyruvate kinase: pyk.
  Propanoate <=> Propanoyl-CoA. ATP + Propanoate + CoA <=> AMP + Diphosphate + Propanoyl-CoA (R00925, EC 6.2.1.1). Catalysed by acetyl-CoA synthetase: acs.
  L-Glutamate 5-semialdehyde <=> L-Glutamate. L-Glutamate 5-semialdehyde + NAD+ + H2O <=> L-Glutamate + NADH + H+ (R00245, EC 1.2.1.88). Catalysed by RHH-type transcriptional regulator, proline utilization regulon repressor / proline dehydrogenase / delta 1-pyrroline-5-carboxylate dehydrogenase: putA.
  (3R)-3-Hydroxyacyl-[acyl-carrier protein] <=> trans-2,3-Dehydroacyl-[acyl-carrier protein]. (3R)-3-Hydroxyacyl-[acyl-carrier protein] <=> trans-2,3-Dehydroacyl-[acyl-carrier protein] + H2O (R10208, EC 4.2.1.59). Catalysed by 3-hydroxyacyl-[acyl-carrier protein] dehydratase / trans-2-decenoyl-[acyl-carrier protein] isomerase: fabA.
  Phylloquinone <=> Phylloquinol. Phylloquinone + NADH + H+ <=> Phylloquinol + NAD+ (R03816, EC 1.6.5.2). Catalysed by NAD(P)H dehydrogenase (quinone): wrbA.
  Glutaminyl-tRNA <=> L-Glutamyl-tRNA(Gln). Glutaminyl-tRNA + L-Glutamate + Orthophosphate + ADP <=> L-Glutamyl-tRNA(Gln) + L-Glutamine + ATP + H2O (R03905, EC 6.3.5.7). Catalysed by aspartyl-tRNA(Asn)/glutamyl-tRNA(Gln) amidotransferase subunit B: gatB (MRB47_01230).
  (S)-2-Aminobutanoate <=> gamma-L-Glutamyl-L-2-aminobutyrate. ATP + L-Glutamate + (S)-2-Aminobutanoate <=> ADP + Orthophosphate + gamma-L-Glutamyl-L-2-aminobutyrate (R10993, EC 6.3.2.2). Catalysed by glutamate---cysteine ligase: gshA.
  Acyl-[acyl-carrier protein] + Malonyl-[acyl-carrier protein] <=> 3-Oxoacyl-[acyl-carrier protein] + CO2 + Acyl-carrier protein (R02768, EC 2.3.1.179, 2.3.1.41). Catalysed by 3-oxoacyl-[acyl-carrier-protein] synthase I: fabB; 3-oxoacyl-[acyl-carrier-protein] synthase II: fabF.

[Other genes on the map]
  atpA (MRB47_01610): F-type H+/Na+-transporting ATPase subunit alpha [K02111; EC 7.1.2.2, 7.2.2.1]

[Modules complete in this genome]
  De novo purine biosynthesis, PRPP + glutamine => IMP (M00048)
  NADH:quinone oxidoreductase, prokaryotes (M00144)
  F-type ATPase, prokaryotes and chloroplasts (M00157)
  Proline degradation, proline => glutamate (M00970)
  UDP-GlcNAc biosynthesis, prokaryotes, Fru-6P => UDP-GlcNAc (M00909)
  UDP-MurNAc biosynthesis, Fru-6P => UDP-MurNAc (M00995)
